One subsystem of AGORA2 Enterococcus faecium E1133, a genome-scale metabolic model of Enterococcus faecium E1133, version 2.01: 12 reactions and 5 genes.

1. 1-deoxy-D-xylulose 5-phosphate synthase, EC 4.1.3.37
   Glyceraldehyde 3-phosphate + H+ + Pyruvate → CO2 + 1-deoxy-D-xylulose 5-phosphate  (cytosol)
   Genes: 1138890.3.446.peg

2. 1-deoxy-D-xylulose reductoisomerase, EC 1.1.1.267
   1-deoxy-D-xylulose 5-phosphate + H+ + NADPH → 2-C-methyl-D-erythritol 4-phosphate + NADP+  (cytosol)

3. 2-C-methyl-D-erythritol 4-phosphate cytidylyltransferase, EC 2.7.7.60
   2-C-methyl-D-erythritol 4-phosphate + CTP + H+ → 4-(cytidine 5-diphospho)-2-C-methyl-D-erythritol + Diphosphate  (cytosol)
   Genes: OGS_RS11845

4. 4-(cytidine 5-diphospho)-2-C-methyl-D-erythritol kinase, EC 2.7.1.148
   4-(cytidine 5-diphospho)-2-C-methyl-D-erythritol + ATP → 2-phospho-4-(cytidine 5-diphospho)-2-C-methyl-D-erythritol + ADP + H+  (cytosol)
   Genes: OGS_RS12905

5. 2-C-methyl-D-erythritol 2,4-cyclodiphosphate synthase, EC 4.6.1.12
   2-phospho-4-(cytidine 5-diphospho)-2-C-methyl-D-erythritol → 2-C-methyl-D-erythritol 2,4-cyclodiphosphate + CMP  (cytosol)

6. 2C-methyl-D-erythritol 2,4 cyclodiphosphate dehydratase, EC 1.17.7.1
   2-C-methyl-D-erythritol 2,4-cyclodiphosphate + NADH → 1-hydroxy-2-methyl-2-(E)-butenyl 4-diphosphate + H2O + NAD+  (cytosol)

7. 1-hydroxy-2-methyl-2-(E)-butenyl 4-diphosphate reductase (dmpp), EC 1.17.1.2
   1-hydroxy-2-methyl-2-(E)-butenyl 4-diphosphate + H+ + NADH → Dimethylallyl diphosphate + H2O + NAD+  (cytosol)

8. geranylgeranyltranstransferase, EC 2.5.1.81
   2-trans,6-trans,10-trans-geranylgeranyl diphosphate(3-) + Isopentenyl diphosphate → all-trans-Pentaprenyl diphosphate + Diphosphate  (cytosol)
   Genes: OGS_RS17240 or OGS_RS17235

9. trans-pentaprenyltranstransferase, EC 2.5.1.90
   Isopentenyl diphosphate + all-trans-Pentaprenyl diphosphate → all-trans-Hexaprenyl diphosphate + Diphosphate  (cytosol)
   Genes: OGS_RS17240 or OGS_RS17235

10. trans-hexaprenyltranstransferase, EC 2.5.1.30
   all-trans-Hexaprenyl diphosphate + Isopentenyl diphosphate → all-trans-Heptaprenyl diphosphate + Diphosphate  (cytosol)
   Genes: OGS_RS17240 and OGS_RS17235

11. all-trans-Heptaprenyltransferase, EC 2.5.1.90
   all-trans-Heptaprenyl diphosphate + Isopentenyl diphosphate → all-trans-Octaprenyl diphosphate + Diphosphate  (cytosol)

12. prenyl transferase, EC 2.5.1.30
   Farnesyl diphosphate + 4 Isopentenyl diphosphate → all-trans-Heptaprenyl diphosphate + 4 Diphosphate  (cytosol)

Subsystem: Terpenoid backbone biosynthesis